JX_bin_10_pep (JianfengLiu1/Biohydrogen_GEMs_iMeta): Valine, leucine, and isoleucine metabolism
Organism: an organism or community that the file does not name
16 reactions and 13 genes.
The model file names no subsystems; reactions are grouped by the subsystem or pathway that their identifiers have in BiGG, VMH, KEGG or MetaCyc, so a group may be only a fragment of its pathway.

reaction | equation | compartment | EC | gene rule | PMID
DHAD1: Dihydroxy-acid dehydratase (2,3-dihydroxy-3-methylbutanoate) | (R)-2,3-Dihydroxy-3-methylbutanoate -> 3-Methyl-2-oxobutanoate + H2O | cytosol | 4.2.1.9 | JX_bin_10_GM001044 | -
IPPS: 2-isopropylmalate synthase | 3-Methyl-2-oxobutanoate + Acetyl-CoA + H2O -> 3-Carboxy-3-hydroxy-4-methylpentanoate + CoA + H+ | cytosol | 2.3.3.13 | JX_bin_10_GM001042 or JX_bin_10_GM001043 | -
IPPMIb: 2-isopropylmalate hydratase | 2-Isopropylmaleate + H2O <-> 3-Carboxy-3-hydroxy-4-methylpentanoate | cytosol | 4.2.1.33 | JX_bin_10_GM001040 and JX_bin_10_GM001041 | -
VALTA: Valine transaminase | 2-Oxoglutarate + L-Valine <-> 3-Methyl-2-oxobutanoate + L-Glutamate | cytosol | 2.6.1.42, 2.6.1.6 | JX_bin_10_GM000942 | -
VPAMTr: Valine-pyruvate aminotransferase | 3-Methyl-2-oxobutanoate + L-Alanine <-> Pyruvate + L-Valine | cytosol | 2.6.1.66 | JX_bin_10_GM000349 | -
ACHBS: 2-aceto-2-hydroxybutanoate synthase | 2-Oxobutanoate + H+ + Pyruvate -> (S)-2-Aceto-2-hydroxybutanoate + CO2 | cytosol | 2.2.1.6 | JX_bin_10_GM001046 or JX_bin_10_GM001047 or JX_bin_10_GM001321 or (JX_bin_10_GM001046 and JX_bin_10_GM001047) | -
KARA2: Ketol-acid reductoisomerase (2-Acetolactate) | (S)-2-Aceto-2-hydroxybutanoate + H+ + NADPH <-> (R)-2,3-Dihydroxy-3-methylpentanoate + NADP+ | cytosol | 1.1.1.86 | JX_bin_10_GM001045 | -
DHAD2: Dihydroxy-acid dehydratase (2,3-dihydroxy-3-methylpentanoate) | (R)-2,3-Dihydroxy-3-methylpentanoate -> (S)-3-Methyl-2-oxopentanoate + H2O | cytosol | 4.2.1.9 | JX_bin_10_GM001044 | -
ILETA: Isoleucine transaminase | 2-Oxoglutarate + L-Isoleucine <-> (S)-3-Methyl-2-oxopentanoate + L-Glutamate | cytosol | 2.6.1.42 | JX_bin_10_GM000942 | -
LEUTA: Leucine transaminase | 2-Oxoglutarate + L-Leucine <-> 4-Methyl-2-oxopentanoate + L-Glutamate | cytosol | 2.6.1.42, 2.6.1.6, 2.6.1.67 | JX_bin_10_GM000942 | -
ACLS: Acetolactate synthase | H+ + 2 Pyruvate -> (S)-2-Acetolactate + CO2 | cytosol | 2.2.1.6 | JX_bin_10_GM001046 or JX_bin_10_GM001047 or JX_bin_10_GM001321 or (JX_bin_10_GM001046 and JX_bin_10_GM001047) | -
KARA1: Ketol-acid reductoisomerase (2,3-dihydroxy-3-methylbutanoate) | (R)-2,3-Dihydroxy-3-methylbutanoate + NADP+ <-> (S)-2-Acetolactate + H+ + NADPH | cytosol | 1.1.1.383, 1.1.1.86 | JX_bin_10_GM001045 | -
IPMD: 3-isopropylmalate dehydrogenase | 3-Carboxy-2-hydroxy-4-methylpentanoate + NAD+ -> 3-Carboxy-4-methyl-2-oxopentanoate + H+ + NADH | cytosol | 1.1.1.85 | JX_bin_10_GM001324 | -
OMCDC: 2-Oxo-4-methyl-3-carboxypentanoate decarboxylation | 3-Carboxy-4-methyl-2-oxopentanoate + H+ -> 4-Methyl-2-oxopentanoate + CO2 | cytosol | 1.1.1.85 | JX_bin_10_GM001324 (can also be spontaneous) | -
IPPMIa: 3-isopropylmalate dehydratase | 3-Carboxy-2-hydroxy-4-methylpentanoate <-> 2-Isopropylmaleate + H2O | cytosol | 4.2.1.33 | JX_bin_10_GM001040 and JX_bin_10_GM001041 | -
MB2CFO | FAD + 2-methylbutanoyl-CoA -> Trans-2-Methylbut-2-enoyl-CoA + FADH2 + 4 H+ | cytosol | - | JX_bin_10_GM000795 | -